Valine, leucine and isoleucine degradation in Staphylococcus aureus subsp. aureus ST772-MRSA-V
Subsystem of 1343064.4 (emmamglass/PATHGENN), a genome-scale metabolic model of Staphylococcus aureus subsp. aureus ST772-MRSA-V. It holds 14 reactions and 11 genes.
The model file names no subsystems; reactions are grouped by the subsystem or pathway that their identifiers have in BiGG, VMH, KEGG or MetaCyc, so a group may be only a fragment of its pathway.
Gene identifiers with a prefix, such as sau:SA1924, appear to be sequence matches in KEGG and can belong to other species.

1. (S)-Methylmalonate semialdehyde:NAD+ oxidoreductase, EC 1.2.1.3
   3-Oxo-2-methylpropanoate + H2O + NAD <-> Methylmalonate + NADH + 2 H+  (cytosol)
   Genes: sau:SA1924 or sue:SAOV_2023 or sau:SA0162

2. 3-Hydroxy-2-methylpropanoate:NAD+ oxidoreductase, EC 1.1.1.31, 1.1.1.35
   (2R)-3-hydroxy-2-methylpropanoate + NAD <-> (2S)-2-methyl-3-oxopropanoate + NADH + H+  (cytosol)
   Genes: rhj:HZY79_16025

3. Valine Transaminase, EC 2.6.1.42, 2.6.1.6
   2-Oxoglutarate + L-Valine <-> L-Glutamate + 3-Methyl-2-oxobutanoate  (cytosol)
   Genes: sau:SA0512

4. Isoleucine Transaminase, EC 2.6.1.42
   L-Isoleucine + 2-Oxoglutarate <-> L-Glutamate + 3MOP  (cytosol)
   Genes: sau:SA0512

5. BRANCHED-CHAINAMINOTRANSFERLEU-RXN, EC 2.6.1.42, 2.6.1.6, 2.6.1.67
   L-Leucine + 2-Oxoglutarate <-> L-Glutamate + 4MOP  (cytosol)
   Genes: sau:SA0512

6. 3-methyl-2-oxobutanoate dehydrogenase, 4-Methyl-2-oxopentanoate transforming, EC 1.2.4.4
   TPP + 4MOP + H+ <-> CO2 + 3-Methyl-1-hydroxybutyl-TPP  (cytosol)
   Genes: sux:SAEMRSA15_14380 or sta:STHERM_c19760 or sar:SAR1594

7. 3-methyl-2-oxobutanoate dehydrogenase, 3-Methyl-2-oxopentanoate transforming, EC 1.2.4.4
   3MOP + TPP + H+ <-> 2-Methyl-1-hydroxybutyl-TPP + CO2  (cytosol)
   Genes: sux:SAEMRSA15_14380 or sta:STHERM_c19760 or sar:SAR1594

8. 3-methyl-2-oxobutanoate dehydrogenase, EC 1.2.4.4
   TPP + H+ + 3-Methyl-2-oxobutanoate <-> CO2 + 2-Methyl-1-hydroxypropyl-TPP  (cytosol)
   Genes: sux:SAEMRSA15_14380 or sta:STHERM_c19760 or sar:SAR1594

9. 3-methyl-2-oxobutanoate dehydrogenase, 2-Methyl-1-hydroxypropyl-ThPP transforming, EC 1.2.4.4
   2-Methyl-1-hydroxypropyl-TPP + Lipoamide <-> TPP + S-(2-Methylpropionyl)-dihydrolipoamide  (cytosol)
   Genes: sux:SAEMRSA15_14380 or sta:STHERM_c19760 or sar:SAR1594

10. Dihydrolipoyllysine-Residue (2-Methylpropanoyl)Transferase, Isobutyryl-Coa Forming, EC 2.3.1.168
   CoA + S-(2-Methylpropionyl)-dihydrolipoamide <-> Isobutyryl-CoA + Dihydrolipoamide  (cytosol)
   Genes: sao:SAOUHSC_01611

11. Acetyl-Coa C-Acyltransferase, EC 2.3.1.16, 2.3.1.9
   2-Methylacetoacetyl-CoA + CoA <-> Acetyl-CoA + Propionyl-CoA  (cytosol)
   Genes: sau:SA0223

12. (S)-3-Hydroxyisobutyryl-CoA hydro-lyase, EC 4.2.1.17
   Methacrylyl-CoA + H2O <-> (S)-3-Hydroxyisobutyryl-CoA  (cytosol)
   Genes: dex:HWD60_13890

13. Enoyl-Coa Hydratase, 3-Hydroxyisovaleryl-Coa Forming, EC 4.2.1.17
   H2O + Dimethylacryloyl-CoA <-> 3-Hydroxyisovaleryl-CoA  (cytosol)
   Genes: dex:HWD60_13890

14. Unsaturated Acyl-Coa Hydratase, EC 4.2.1.17
   2-methyl-3-hydroxy-butyryl-CoA <-> Tiglyl-CoA + H2O  (cytosol)
   Genes: dex:HWD60_13890